One subsystem of AGORA2 Anaerococcus hydrogenalis DSM 7454, a genome-scale metabolic model of Anaerococcus hydrogenalis DSM 7454, version 2.01: 6 reactions and 1 gene.

reaction | equation | compartment | EC | gene rule | PMID
acetyl-CoA C-acyltransferase (butanoyl-CoA) (r) | Acetyl-CoA + Butanoyl-CoA <-> 3-Oxohexanoyl-CoA + CoA | cytosol | 2.3.1.16 | 561177.4.peg.1043 or 561177.4.peg.1043 | -
acetyl-CoA C-acyltransferase (hexanoyl-CoA) (r) | Acetyl-CoA + Hexanoyl-CoA (n-C6:0CoA) <-> 3-Oxooctanoyl-CoA + CoA | cytosol | 2.3.1.16 | 561177.4.peg.1043 | -
acetyl-CoA C-acyltransferase (octanoyl-CoA) (r) | Acetyl-CoA + Octanoyl-CoA (n-C8:0CoA) <-> 3-Oxodecanoyl-CoA + CoA | cytosol | 2.3.1.16 | 561177.4.peg.1043 | -
acetyl-CoA C-acyltransferase (decanoyl-CoA) (r) | Acetyl-CoA + Decanoyl-CoA (n-C10:0CoA) <-> 3-Oxododecanoyl-CoA + CoA | cytosol | 2.3.1.16 | 561177.4.peg.1043 | -
acetyl-CoA C-acyltransferase (dodecanoyl-CoA) (r) | Acetyl-CoA + Dodecanoyl-CoA (n-C12:0CoA) <-> 3-Oxotetradecanoyl-CoA + CoA | cytosol | 2.3.1.16 | 561177.4.peg.1043 | -
acetyl-CoA C-acyltransferase (tetradecanoyl-CoA) (r) | Acetyl-CoA + Tetradecanoyl-CoA (n-C14:0CoA) <-> 3-oxopalmitoyl-CoA(4-) + CoA | cytosol | 2.3.1.16 | 561177.4.peg.1043 | -

Subsystem: Fatty acid oxidation